Pathway: Novobiocin biosynthesis - Enterobacter roggenkampii 35734
KEGG pathway ecls00401
Organism: Enterobacter roggenkampii 35734 (Prokaryotes > Bacteria > Enterobacteria > Enterobacter)
Genes are placed on KEGG's reference pathway by orthology. The organism may not use every step.
Only part of this genome's gene assignments is listed here.
Class: Metabolism > Biosynthesis of other secondary metabolites

## Reactions
L-Tyrosine <=> 3-(4-Hydroxyphenyl)pyruvate. L-Tyrosine + 2-Oxoglutarate <=> 3-(4-Hydroxyphenyl)pyruvate + L-Glutamate (R00734, EC 2.6.1.1, 2.6.1.57). Catalysed by aspartate aminotransferase: LI67_008470; aromatic-amino-acid transaminase: LI67_002500.
Prephenate => 3-(4-Hydroxyphenyl)pyruvate. Prephenate + NAD+ <=> 3-(4-Hydroxyphenyl)pyruvate + CO2 + NADH + H+ (R01728, EC 1.3.1.12). Catalysed by chorismate mutase / prephenate dehydrogenase: tyrA (LI67_018245).
